B22L (wtscott31/megasphaera-mjr8396c-gem): L-histidine biosynthesis
Organism: an organism or community that the file does not name
11 reactions and 10 genes.

1. 1-(5-phospho-D-ribosyl)-ATP:diphosphate phospho-alpha-D-ribosyl-transferase, EC 2.4.2.17
   ATP + PRPP => PPi + H+ + Phosphoribosyl-ATP  (cytosol)
   Genes: NZ_CP007443_1_851

2. Phosphoribosyl-ATP pyrophosphohydrolase, EC 3.6.1.31
   H2O + Phosphoribosyl-ATP => PPi + 2 H+ + Phosphoribosyl-AMP  (cytosol)

3. 1-(5-phospho-D-ribosyl)-AMP 1,6-hydrolase, EC 3.5.4.19
   H2O + Phosphoribosyl-AMP <=> phosphoribosylformiminoaicar-phosphate  (cytosol)
   Genes: NZ_CP007443_1_844

4. N-(5'-Phospho-D-ribosylformimino)-5-amino-1- (5''-phospho-D-ribosyl)-4-imidazolecarboxamide ketol-isomerase, EC 5.3.1.16
   H+ + phosphoribosylformiminoaicar-phosphate <=> phosphoribulosylformimino-AICAR-phosphate  (cytosol)
   Genes: NZ_CP007443_1_1193

5. Imidazole-glycerol-3-phosphate synthase, EC 4.3.2.10
   2 H+ + L-Glutamate + D-erythro-imidazol-glycerol-phosphate + AICAR <=> L-Glutamine + phosphoribulosylformimino-AICAR-phosphate  (cytosol)
   Genes: NZ_CP007443_1_1194 and NZ_CP007443_1_843

6. L-Histidinol-phosphate phosphohydrolase, EC 3.1.3.15
   H2O + L-histidinol-phosphate => Phosphate + L-Histidinol  (cytosol)
   Genes: NZ_CP007443_1_1474 or NZ_CP007443_1_569

7. L-Histidinol:NAD+ oxidoreductase, EC 1.1.1.23
   H2O + 2 NAD + L-Histidinol => 3 H+ + 2 NADH + L-Histidine  (cytosol)
   Genes: NZ_CP007443_1_1198

8. L-Histidinol:NAD+ oxidoreductase, EC 1.1.1.23
   NAD + L-Histidinol <=> H+ + NADH + L-Histidinal  (cytosol)
   Genes: NZ_CP007443_1_1198

9. L-Histidinal:NAD+ oxidoreductase, EC 1.1.1.23
   H2O + NAD + L-Histidinal => 2 H+ + NADH + L-Histidine  (cytosol)
   Genes: NZ_CP007443_1_1198

10. 5-Amino-2-oxopentanoate:2-oxoglutarate aminotransferase, EC 2.6.1.9
   2-Oxoglutarate + L-histidinol-phosphate <=> L-Glutamate + imidazole acetol-phosphate  (cytosol)
   Genes: NZ_CP007443_1_1197

11. D-erythro-1-(Imidazol-4-yl)glycerol 3-phosphate hydro-lyase, EC 4.2.1.19
   D-erythro-imidazol-glycerol-phosphate => H2O + imidazole acetol-phosphate  (cytosol)
   Genes: NZ_CP007443_1_1196

Genes: NZ_CP007443_1_851, NZ_CP007443_1_1198, NZ_CP007443_1_1474, NZ_CP007443_1_569, NZ_CP007443_1_1197, NZ_CP007443_1_1196, NZ_CP007443_1_844, NZ_CP007443_1_1194, NZ_CP007443_1_843, NZ_CP007443_1_1193